Transport, Inner Membrane in an organism or community that the file does not name (part 1 of 2)
Subsystem of 25571 (SBRG/Pseudomonas_putida_GEMs), a genome-scale metabolic model of an organism or community that the file does not name. It holds 285 reactions and 233 genes.
The model file names no subsystems; reactions are grouped by the subsystem or pathway that their identifiers have in BiGG, VMH, KEGG or MetaCyc, so a group may be only a fragment of its pathway.

1. 2 5 diketo D gluconate transport via proton symport reversible periplasm
   2,5-diketo-D-gluconate [compartment p] + H+ [compartment p] ⇌ 2,5-diketo-D-gluconate [cytosol] + H+ [cytosol]

2. 2 Acyl sn glycero 3 phosphoethanolamine n C160 transporter via facilitated diffusion periplasm
   2-Acyl-sn-glycero-3-phosphoethanolamine (n-C16:0) [compartment p] → 2-Acyl-sn-glycero-3-phosphoethanolamine (n-C16:0) [cytosol]
   Genes: PP_1700

3. 2 Acyl sn glycero 3 phosphoethanolamine n C161 transporter via facilitated diffusion periplasm
   2-Acyl-sn-glycero-3-phosphoethanolamine (n-C16:1) [compartment p] → 2-Acyl-sn-glycero-3-phosphoethanolamine (n-C16:1) [cytosol]
   Genes: PP_1700

4. 2 Acyl sn glycero 3 phosphoethanolamine n C180 transporter via facilitated diffusion periplasm
   2-Acyl-sn-glycero-3-phosphoethanolamine (n-C18:0) [compartment p] → 2-Acyl-sn-glycero-3-phosphoethanolamine (n-C18:0) [cytosol]
   Genes: PP_1700

5. 2 Acyl sn glycero 3 phosphoethanolamine n C181 transporter via facilitated diffusion periplasm
   2-Acyl-sn-glycero-3-phosphoethanolamine (n-C18:1) [compartment p] → 2-Acyl-sn-glycero-3-phosphoethanolamine (n-C18:1) [cytosol]
   Genes: PP_1700

6. 2 Acyl sn glycero 3 phosphoglycerol n C160 transporter via facilitated diffusion periplasm
   2-Acyl-sn-glycero-3-phosphoglycerol (n-C16:0) [compartment p] → 2-Acyl-sn-glycero-3-phosphoglycerol (n-C16:0) [cytosol]
   Genes: PP_1700

7. 2 Acyl sn glycero 3 phosphoglycerol n C161 transporter via facilitated diffusion periplasm
   2-Acyl-sn-glycero-3-phosphoglycerol (n-C16:1) [compartment p] → 2-Acyl-sn-glycero-3-phosphoglycerol (n-C16:1) [cytosol]
   Genes: PP_1700

8. 2 Acyl sn glycero 3 phosphoglycerol n C180 transporter via facilitated diffusion periplasm
   2-Acyl-sn-glycero-3-phosphoglycerol (n-C18:0) [compartment p] → 2-Acyl-sn-glycero-3-phosphoglycerol (n-C18:0) [cytosol]
   Genes: PP_1700

9. 2 Acyl sn glycero 3 phosphoglycerol n C181 transporter via facilitated diffusion periplasm
   2-Acyl-sn-glycero-3-phosphoglycerol (n-C18:1) [compartment p] → 2-Acyl-sn-glycero-3-phosphoglycerol (n-C18:1) [cytosol]
   Genes: PP_1700

10. 2 ketogluconate transporter
   2-Dehydro-D-gluconate [compartment p] + H+ [compartment p] → 2-Dehydro-D-gluconate [cytosol] + H+ [cytosol]
   Genes: PP_3377

11. DHCINM transport via diffusion periplasm
   3,4-Dihydroxy-trans-cinnamate [compartment p] ⇌ 3,4-Dihydroxy-trans-cinnamate [cytosol]

12. 3 4 Dihydroxy L phenylalanine transport
   3,4-Dihydroxy-L-phenylalanine [compartment p] + H+ [compartment p] → 3,4-Dihydroxy-L-phenylalanine [cytosol] + H+ [cytosol]

13. HIsovalerate symport periplasm
   3-Methylbutanoic acid [compartment p] + H+ [compartment p] → 3-Methylbutanoic acid [cytosol] + H+ [cytosol]

14. 4 aminobutyrate transport in via proton symport periplasm
   4-Aminobutanoate [compartment p] + H+ [compartment p] → 4-Aminobutanoate [cytosol] + H+ [cytosol]
   Genes: PP_2543 or PP_2911 or PP_4756

15. acetoacetate transport via proton symport periplasm
   Acetoacetate [compartment p] + H+ [compartment p] ⇌ Acetoacetate [cytosol] + H+ [cytosol]
   Genes: PP_3124

16. acetaldehyde reversible transport periplasm
   Acetaldehyde [compartment p] ⇌ Acetaldehyde [cytosol]

17. citrate transport via sodium symport periplasm
   Cis-Aconitate [compartment p] + Sodium [compartment p] → Cis-Aconitate [cytosol] + Sodium [cytosol]
   Genes: PP_1416 and PP_1417 and PP_1418

18. O Acetyl L serine export via facilitated transport
   O-Acetyl-L-serine [cytosol] → O-Acetyl-L-serine [compartment p]
   Genes: PP_2872

19. R acetoin transport via proton symport periplasm
   R Acetoin [compartment p] + H+ [compartment p] → R Acetoin [cytosol] + H+ [cytosol]

20. acetate reversible transport via proton symport periplasm
   Acetate [compartment p] + H+ [compartment p] ⇌ Acetate [cytosol] + H+ [cytosol]

21. NaAcetate symport periplasm
   Acetate [compartment p] + Sodium [compartment p] → Acetate [cytosol] + Sodium [cytosol]
   Genes: PP_1743

22. acetate transport in via proton symport
   Acetate [compartment p] + 2 H+ [compartment p] → Acetate [cytosol] + 2 H+ [cytosol]
   Genes: PP_1188

23. adenine transport via proton symport reversible periplasm
   Adenine [compartment p] + H+ [compartment p] ⇌ Adenine [cytosol] + H+ [cytosol]
   Genes: PP_4653

24. Adenosylcobalamin transport via ABC system periplasm
   Adenosylcobalamin [compartment p] + ATP [cytosol] + H2O [cytosol] → Adenosylcobalamin [cytosol] + ADP [cytosol] + H+ [cytosol] + Phosphate [cytosol]
   Genes: (PP_0524 and PP_4687 and PP_4688) or (PP_0524 and PP_2417 and PP_2416)

25. 2 aminoethylphosphonate ABC transport periplasm
   2-Aminoethylphosphonate [compartment p] + ATP [cytosol] + H2O [cytosol] → 2-Aminoethylphosphonate [cytosol] + ADP [cytosol] + H+ [cytosol] + Phosphate [cytosol]
   Genes: (PP_0825 and PP_0824 and PP_0826 and PP_0827) or (PP_5135 and PP_5137 and PP_5136)

26. copper transport in via permease no H
   Silver [compartment p] → Silver [cytosol]

27. 2 oxoglutarate reversible transport via symport periplasm
   2-Oxoglutarate [compartment p] + H+ [compartment p] ⇌ 2-Oxoglutarate [cytosol] + H+ [cytosol]
   Genes: PP_1400

28. D alanyl D alanine DalaDala transport via ABC system periplasm
   D-Alanyl-D-alanine [compartment p] + ATP [cytosol] + H2O [cytosol] → ADP [cytosol] + D-Alanyl-D-alanine [cytosol] + H+ [cytosol] + Phosphate [cytosol]
   Genes: (PP_0882 or PP_0884 or PP_0885) and PP_0881 and PP_0880 and PP_0879 and PP_0878

29. L alanine transport via ABC system periplasm
   L-Alanine [compartment p] + ATP [cytosol] + H2O [cytosol] → ADP [cytosol] + L-Alanine [cytosol] + H+ [cytosol] + Phosphate [cytosol]
   Genes: PP_1137 and PP_1138 and PP_1139 and PP_1140 and PP_1141

30. L alanine transport in via proton symport periplasm
   L-Alanine [compartment p] + H+ [compartment p] → L-Alanine [cytosol] + H+ [cytosol]
   Genes: PP_4840

31. L alanine transport in via sodium symport periplasm
   L-Alanine [compartment p] + Sodium [compartment p] → L-Alanine [cytosol] + Sodium [cytosol]
   Genes: PP_0496

32. allantoin transport in via proton symport periplasm
   Allantoin [compartment p] + H+ [compartment p] ⇌ Allantoin [cytosol] + H+ [cytosol]
   Genes: PP_4309

33. Ampicilin transport periplasm
   Ampicillin [compartment p] → Ampicillin [cytosol]

34. aerobactin transport via ABC system periplasm
   Aerobactin [compartment p] + ATP [cytosol] + H2O [cytosol] → ADP [cytosol] + Aerobactin [cytosol] + H+ [cytosol] + Phosphate [cytosol]
   Genes: PP_2417 and PP_2416 and PP_2418

35. L arginine transport via ABC system periplasm, EC 3.6.3.21
   L-Arginine [compartment p] + ATP [cytosol] + H2O [cytosol] → ADP [cytosol] + L-Arginine [cytosol] + H+ [cytosol] + Phosphate [cytosol]
   Genes: (PP_4483 and PP_4484 and PP_4485 and PP_4486) or (PP_1297 and PP_1299 and PP_1300 and PP_1298)

36. arginineornithine antiporter periplasm
   L-Arginine [compartment p] + Ornithine [cytosol] ⇌ L-Arginine [cytosol] + Ornithine [compartment p]
   Genes: PP_1002 or PP_1003

37. ornithine transport via ABC system periplasm, EC 3.6.3.21
   ATP [cytosol] + H2O [cytosol] + Ornithine [compartment p] → ADP [cytosol] + H+ [cytosol] + Ornithine [cytosol] + Phosphate [cytosol]
   Genes: (PP_4483 and PP_4484 and PP_4485 and PP_4486) or (PP_0280 and PP_0281 and PP_0282 and PP_0283)

38. L lysine transport in via proton symport periplasm
   L-Arginine [compartment p] + H+ [compartment p] → L-Arginine [cytosol] + H+ [cytosol]
   Genes: PP_3727

39. arsenate ireversible transport via symport periplasm
   Arsenate [compartment p] + H+ [compartment p] → Arsenate [cytosol] + H+ [cytosol]
   Genes: PP_1373

40. L aspartate transport via ABC system periplasm, EC 3.6.3.21
   L-Aspartate [compartment p] + ATP [cytosol] + H2O [cytosol] → ADP [cytosol] + L-Aspartate [cytosol] + H+ [cytosol] + Phosphate [cytosol]
   Genes: (PP_1297 and PP_1299 and PP_1300 and PP_1298) or (PP_1071 and PP_1070 and PP_1068 and PP_1069)

41. L aspartate transport in via proton symport periplasm
   L-Aspartate [compartment p] + H+ [compartment p] → L-Aspartate [cytosol] + H+ [cytosol]
   Genes: PP_0137

42. beta alanine transport in via proton symport periplasm
   Beta-Alanine [compartment p] + H+ [compartment p] → Beta-Alanine [cytosol] + H+ [cytosol]
   Genes: PP_4840 or PP_0284

43. biliverdin transport via diffusion periplasm to cytoplasm
   Biliverdin cytosol [compartment p] ⇌ Biliverdin cytosol [cytosol]

44. butanediol pasive diffusion
   R R 2 3 Butanediol [compartment p] ⇌ R R 2 3 Butanediol [cytosol]

45. Biotin transport via proton symport periplasm
   Biotin [compartment p] + H+ [compartment p] → Biotin [cytosol] + H+ [cytosol]

46. butanesulfonate transport via ABC system periplasm
   ATP [cytosol] + Butanesulfonate [compartment p] + H2O [cytosol] → ADP [cytosol] + Butanesulfonate [cytosol] + H+ [cytosol] + Phosphate [cytosol]
   Genes: (PP_0237 and PP_0240 and PP_0239) or (PP_0233 and PP_0232 and PP_0231)

47. Benzoate proton symport periplasm
   Benzoate [compartment p] + H+ [compartment p] ⇌ Benzoate [cytosol] + H+ [cytosol]
   Genes: PP_3165

48. benzoate transport in via proton symport 2H
   Benzoate [compartment p] + 2 H+ [compartment p] → Benzoate [cytosol] + 2 H+ [cytosol]
   Genes: PP_1188

49. catechol transport via diffusion periplasm
   Catechol [compartment p] ⇌ Catechol [cytosol]

50. Cobinamide transport via ABC system uptake periplasm, EC 3.6.3.33
   ATP [cytosol] + Cobinamide [compartment p] + H2O [cytosol] → ADP [cytosol] + Cobinamide [cytosol] + H+ [cytosol] + Phosphate [cytosol]
   Genes: (PP_0524 and PP_4687 and PP_4688) or (PP_0524 and PP_2417 and PP_2416)

51. Cob 1 alamin transport via ABC system periplasm, EC 3.6.3.33
   ATP [cytosol] + Cob(I)alamin [compartment p] + H2O [cytosol] → ADP [cytosol] + Cob(I)alamin [cytosol] + H+ [cytosol] + Phosphate [cytosol]
   Genes: (PP_0524 and PP_4687 and PP_4688) or (PP_0524 and PP_2417 and PP_2416)

52. L Cysteinylglycine Cys Gly transport via ABC system periplasm
   ATP [cytosol] + Cys Gly [compartment p] + H2O [cytosol] → ADP [cytosol] + Cys Gly [cytosol] + H+ [cytosol] + Phosphate [cytosol]
   Genes: (PP_0882 or PP_0884 or PP_0885) and PP_0881 and PP_0880 and PP_0879 and PP_0878

53. choline transport via ABC system periplasm
   ATP [cytosol] + Choline [compartment p] + H2O [cytosol] → ADP [cytosol] + Choline [cytosol] + H+ [cytosol] + Phosphate [cytosol]
   Genes: (PP_0868 and (PP_0869 or PP_0871) and PP_0870) or (PP_0294 and PP_0295 and PP_0296)

54. choline sodium cotransport
   Choline [compartment p] + Sodium [compartment p] → Choline [cytosol] + Sodium [cytosol]
   Genes: PP_5061 or PP_0229

55. Chorismate reversible transport via proton symport periplasm
   Chorismate [compartment p] + H+ [compartment p] ⇌ Chorismate [cytosol] + H+ [cytosol]

56. Cinnamic acid transport diffusion periplasm
   Trans-Cinnamate [cytosol] ⇌ Trans-Cinnamate [compartment p]

57. citrate transport via sodium symport periplasm
   Citrate [compartment p] + Sodium [compartment p] → Citrate [cytosol] + Sodium [cytosol]
   Genes: PP_1416 and PP_1417 and PP_1418

58. citrate transport in via proton symport
   Citrate [compartment p] + H+ [compartment p] ⇌ Citrate [cytosol] + H+ [cytosol]
   Genes: PP_2057 or PP_0147

59. Chloramphenicol transport via diffusion periplasm to cytosol
   Chloramphenicol [compartment p] → Chloramphenicol [cytosol]

60. CO2 transporter via diffusion periplasm
   CO2 [compartment p] ⇌ CO2 [cytosol]
   Genes: PP_s0001

61. conyferyl alcohol transport via diffusion periplasm
   Coniferol [compartment p] ⇌ Coniferol [cytosol]

62. Creatine transport via proton symport reversible periplasm
   Creatine cytosol [compartment p] + H+ [compartment p] ⇌ Creatine cytosol [cytosol] + H+ [cytosol]
   Genes: PP_3666

63. L carnitine transport via ABC system periplasm
   ATP [cytosol] + L-Carnitine [compartment p] + H2O [cytosol] → ADP [cytosol] + L-Carnitine [cytosol] + H+ [cytosol] + Phosphate [cytosol]
   Genes: (PP_0868 and (PP_0869 or PP_0871) and PP_0870) or (PP_0304 and PP_0294 and PP_0295)

64. chromite transport periplasm to cytoplasm
   Chromite [compartment p] → Chromite [cytosol]

65. chromate transport via ABC system periplasm
   ATP [cytosol] + Chromate [compartment p] + H2O [cytosol] → ADP [cytosol] + Chromate [cytosol] + H+ [cytosol] + Phosphate [cytosol]
   Genes: (PP_5168 and PP_5171 and PP_5170 and PP_5169) or (PP_5168 and PP_5170 and PP_5169 and PP_4305)

66. Cretinine transport via proton symport reversible periplasm
   Creatinine [compartment p] + H+ [compartment p] ⇌ Creatinine [cytosol] + H+ [cytosol]

67. cytosine transport in via proton symport periplasm
   Cytosine [compartment p] + H+ [compartment p] → Cytosine [cytosol] + H+ [cytosol]
   Genes: codB

68. Cyanate transport via proton symport periplasm
   Hydrogen cyanide [compartment p] + H+ [compartment p] → Hydrogen cyanide [cytosol] + H+ [cytosol]
   Genes: PP_3751 or PP_0970

69. D cysteine uptake via ABC system periplasm
   ATP [cytosol] + D-Cysteine [compartment p] + H2O [cytosol] → ADP [cytosol] + D-Cysteine [cytosol] + H+ [cytosol] + Phosphate [cytosol]

70. D alanine transport via ABC system periplasm
   D-Alanine [compartment p] + ATP [cytosol] + H2O [cytosol] → ADP [cytosol] + D-Alanine [cytosol] + H+ [cytosol] + Phosphate [cytosol]
   Genes: PP_4863 and PP_4864 and PP_4866 and PP_4867 and PP_4865

71. D alanine transport in via proton symport periplasm
   D-Alanine [compartment p] + H+ [compartment p] → D-Alanine [cytosol] + H+ [cytosol]
   Genes: PP_4840

72. M diaminopimelic acid ABC transport periplasm
   Meso-2,6-Diaminoheptanedioate [compartment p] + ATP [cytosol] + H2O [cytosol] → Meso-2,6-Diaminoheptanedioate [cytosol] + ADP [cytosol] + H+ [cytosol] + Phosphate [cytosol]

73. DOPA transport periplasm
   Dopamine [compartment p] ⇌ Dopamine [cytosol]

74. D phenylalanine reversible transport via proton symport periplasm
   H+ [compartment p] + D-phenylalanine [compartment p] ⇌ H+ [cytosol] + D-phenylalanine [cytosol]

75. D serine transport in via proton symport periplasm
   H+ [compartment p] + D-Serine [compartment p] → H+ [cytosol] + D-Serine [cytosol]
   Genes: PP_4840 Closed in the default model.

76. D tyrosine reversible transport via proton symport periplasm
   H+ [compartment p] + D Tyrosine [compartment p] ⇌ H+ [cytosol] + D Tyrosine [cytosol]

77. D lactate transport via proton symport periplasm
   H+ [compartment p] + D-Lactate [compartment p] ⇌ H+ [cytosol] + D-Lactate [cytosol]
   Genes: PP_4735

78. ethanolamine transport in via proton symport
   Ethanolamine [compartment p] + H+ [compartment p] → Ethanolamine [cytosol] + H+ [cytosol]
   Genes: PP_0544

79. ethanesulfonate transport via ABC system periplasm
   ATP [cytosol] + Ethanesulfonate [compartment p] + H2O [cytosol] → ADP [cytosol] + Ethanesulfonate [cytosol] + H+ [cytosol] + Phosphate [cytosol]
   Genes: (PP_0233 and PP_0232 and PP_0231) or (PP_0237 and PP_0240 and PP_0239)

80. ethanol reversible transport via diffusion periplasm
   Ethanol [compartment p] ⇌ Ethanol [cytosol]
   Genes: PP_s0001

81. fatty acid CoA ligase pentanoate valerate transport via vectoral Co A coupling, EC 6.2.1.3
   ATP [cytosol] + CoA [cytosol] + H+ [compartment p] + Pentanoate [compartment p] → AMP [cytosol] + H+ [cytosol] + Diphosphate [cytosol] + Pentanoyl-CoA [cytosol]
   Genes: PP_2213 or PP_4549 or PP_4550

82. formaldehyde transport via diffusion periplasm
   Formaldehyde [compartment p] ⇌ Formaldehyde [cytosol]

83. Ferribactin ABC system cytoplasm to periplasm
   ATP [cytosol] + Ferribactin Pputida KT2440 specific [cytosol] + H2O [cytosol] → ADP [cytosol] + Ferribactin Pputida KT2440 specific [compartment p] + H+ [cytosol] + Phosphate [cytosol]
   Genes: PP_4216

84. enterochelin transport secretion
   Enterochelin [cytosol] + H+ [compartment p] → Enterochelin [compartment p] + H+ [cytosol]

85. ferulate transport via diffusion periplasm
   Ferulate [compartment p] ⇌ Ferulate [cytosol]

86. formate transport via proton symport uptake only periplasm
   Formate [compartment p] + H+ [compartment p] → Formate [cytosol] + H+ [cytosol]
   Genes: yfdC

87. D fructose transport via PEPPyr PTS periplasm
   D-Fructose [compartment p] + Phosphoenolpyruvate [cytosol] → D-Fructose 1-phosphate [cytosol] + Pyruvate [cytosol]
   Genes: PP_0795 and PP_0793

88. pyruvate reversible transport via proton symport periplasm
   H+ [compartment p] + Pyruvate [compartment p] ⇌ H+ [cytosol] + Pyruvate [cytosol]

89. Fumarate transport via proton symport 2 H periplasm
   Fumarate [compartment p] + 2 H+ [compartment p] → Fumarate [cytosol] + 2 H+ [cytosol]
   Genes: PP_1188

90. sn glycerol 3 phosphoethanolamine transport via ABC system periplasm
   ATP [cytosol] + Sn-Glycero-3-phosphoethanolamine [compartment p] + H2O [cytosol] → ADP [cytosol] + Sn-Glycero-3-phosphoethanolamine [cytosol] + H+ [cytosol] + Phosphate [cytosol]

91. sn glycerol 3 phosphoglycerol transport via ABC system periplasm
   ATP [cytosol] + Glycerophosphoglycerol [compartment p] + H2O [cytosol] → ADP [cytosol] + Glycerophosphoglycerol [cytosol] + H+ [cytosol] + Phosphate [cytosol]

92. D galactarte transport via proton symport reversible periplasm
   D-Galactarate [compartment p] + H+ [compartment p] ⇌ D-Galactarate [cytosol] + H+ [cytosol]
   Genes: PP_3600 or PP_4758

93. D galacturonate transport via proton symport reversible periplasm
   D-Galacturonate [compartment p] + H+ [compartment p] ⇌ D-Galacturonate [cytosol] + H+ [cytosol]
   Genes: PP_1167 and PP_1169 and PP_1168

94. GAproton symport transport
   Gallic acid [compartment p] + H+ [compartment p] ⇌ Gallic acid [cytosol] + H+ [cytosol]
   Genes: PP_2519

95. D gluconate transport via proton symport reversible periplasm
   D-Gluconate [compartment p] + H+ [compartment p] ⇌ D-Gluconate [cytosol] + H+ [cytosol]
   Genes: gntT or PP_0652

96. D glucarate transport via proton symport reversible periplasm
   D-Glucarate [compartment p] + H+ [compartment p] ⇌ D-Glucarate [cytosol] + H+ [cytosol]
   Genes: PP_3600 or PP_4758

97. D glucuronate transport via proton symport reversible periplasm
   D-Glucuronate [compartment p] + H+ [compartment p] ⇌ D-Glucuronate [cytosol] + H+ [cytosol]
   Genes: PP_1167 and PP_1169 and PP_1168

98. D glucose transport via ABC system periplasm, EC 3.6.3.17
   ATP [cytosol] + D-Glucose [compartment p] + H2O [cytosol] → ADP [cytosol] + D-Glucose [cytosol] + H+ [cytosol] + Phosphate [cytosol]
   Genes: PP_1015 and PP_1016 and PP_1017 and PP_1018

99. Glutarate reversible transport via symport periplasm
   Glutarate [compartment p] + H+ [compartment p] ⇌ Glutarate [cytosol] + H+ [cytosol]
   Genes: PP_1400

100. L glutamate transport via ABC system periplasm, EC 3.6.3.21
   ATP [cytosol] + L-Glutamate [compartment p] + H2O [cytosol] → ADP [cytosol] + L-Glutamate [cytosol] + H+ [cytosol] + Phosphate [cytosol]
   Genes: (PP_1297 and PP_1299 and PP_1300 and PP_1298) or (PP_1071 and PP_1070 and PP_1068 and PP_1069)

101. L glutamate transport via proton symport reversible periplasm
   L-Glutamate [compartment p] + H+ [compartment p] → L-Glutamate [cytosol] + H+ [cytosol]
   Genes: PP_0137

102. Naglutamate symport periplasm
   L-Glutamate [compartment p] + Sodium [compartment p] → L-Glutamate [cytosol] + Sodium [cytosol]
   Genes: gltS

103. Glyceraldehyde facilitated diffusion periplasm
   D-Glyceraldehyde [compartment p] ⇌ D-Glyceraldehyde [cytosol]
   Genes: PP_1076

104. Glycine betaine transport via ABC system periplasm
   ATP [cytosol] + Glycine betaine [compartment p] + H2O [cytosol] → ADP [cytosol] + Glycine betaine [cytosol] + H+ [cytosol] + Phosphate [cytosol]
   Genes: (PP_0868 and (PP_0869 or PP_0871) and PP_0870) or (PP_0294 and PP_0295 and PP_0296) or (PP_1741 and PP_0294 and PP_0295)

105. Glycine betaine transport via proton symport periplasm
   Glycine betaine [compartment p] + H+ [compartment p] → Glycine betaine [cytosol] + H+ [cytosol]
   Genes: PP_2914

106. Betaine transport sodium symport
   Glycine betaine [compartment p] + Sodium [compartment p] → Glycine betaine [cytosol] + Sodium [cytosol]
   Genes: PP_0229 or PP_5061

107. D glycerate transport via proton symport reversible periplasm
   (R)-Glycerate [compartment p] + H+ [compartment p] ⇌ (R)-Glycerate [cytosol] + H+ [cytosol]
   Genes: PP_3600

108. glycolate transport via proton symport reversible periplasm
   Glycolate [compartment p] + H+ [compartment p] ⇌ Glycolate [cytosol] + H+ [cytosol]
   Genes: PP_4735

109. glycolate transport via sodium symport periplasm
   Glycolate [compartment p] + Sodium [compartment p] → Glycolate [cytosol] + Sodium [cytosol]
   Genes: PP_1743

110. glycerol transport via channel periplasm
   Glycerol [cytosol] ⇌ Glycerol [compartment p]
   Genes: PP_1076

111. glycine transport in via proton symport periplasm
   Glycine [compartment p] + H+ [compartment p] → Glycine [cytosol] + H+ [cytosol]
   Genes: PP_4840

112. glycine transport in via sodium symport periplasm
   Glycine [compartment p] + Sodium [compartment p] → Glycine [cytosol] + Sodium [cytosol]
   Genes: PP_0496

113. glutathione export via ABC system cytoplasm to periplasm
   ATP [cytosol] + Reduced glutathione [cytosol] + H2O [cytosol] → ADP [cytosol] + Reduced glutathione [compartment p] + H+ [cytosol] + Phosphate [cytosol]

114. guanine transport in via proton symport periplasm
   Guanine [compartment p] + H+ [compartment p] → Guanine [cytosol] + H+ [cytosol]
   Genes: PP_4290 or PP_4284

115. H2O transport via diffusion periplasm
   H2O [compartment p] ⇌ H2O [cytosol]
   Genes: PP_4282 or PP_s0001

116. h2s transport periplasm
   Hydrogen sulfide [cytosol] → Hydrogen sulfide [compartment p]

117. S 3 Hydroxyacetylthio acid transport diffusion C40 periplasm
   3 Hydroxy 4 acetylthiobutanoic acid [compartment p] ⇌ 3 Hydroxy 4 acetylthiobutanoic acid [cytosol]

118. mercury Hg2 transport via diffusion periplasm to cytoplasm
   Mercury charged 2 [compartment p] → Mercury charged 2 [cytosol]

119. Homogentisate transport in via proton symport periplam
   H+ [compartment p] + Homogentisate [compartment p] → H+ [cytosol] + Homogentisate [cytosol]

120. L histidine transport via ABC system periplasm, EC 3.6.3.21
   ATP [cytosol] + H2O [cytosol] + L-Histidine [compartment p] → ADP [cytosol] + H+ [cytosol] + L-Histidine [cytosol] + Phosphate [cytosol]
   Genes: PP_1297 and PP_1299 and PP_1300 and PP_1298

121. L histidine reversible transport via proton symport periplasm
   H+ [compartment p] + L-Histidine [compartment p] ⇌ H+ [cytosol] + L-Histidine [cytosol]
   Genes: PP_0927 or PP_4492

122. hypoxanthine transport in via proton symport periplasm
   H+ [compartment p] + Hypoxanthine [compartment p] → H+ [cytosol] + Hypoxanthine [cytosol]
   Genes: PP_4284

123. citrate transport via sodium symport periplasm
   Isocitrate [compartment p] + Sodium [compartment p] → Isocitrate [cytosol] + Sodium [cytosol]
   Genes: PP_1416 and PP_1417 and PP_1418

124. isocitrate transport in via proton symport
   H+ [compartment p] + Isocitrate [compartment p] ⇌ H+ [cytosol] + Isocitrate [cytosol]
   Genes: PP_2057 or PP_0147

125. L isoleucine transport via ABC system periplasm
   ATP [cytosol] + H2O [cytosol] + L-Isoleucine [compartment p] → ADP [cytosol] + H+ [cytosol] + L-Isoleucine [cytosol] + Phosphate [cytosol]
   Genes: (PP_1137 and PP_1138 and PP_1139 and PP_1140 and PP_1141) or (PP_4863 and PP_4864 and PP_4866 and PP_4867 and PP_4865) or (PP_1297 and PP_1299 and PP_1300 and PP_1298)

126. L isoleucine reversible transport via proton symport periplasm
   H+ [compartment p] + L-Isoleucine [compartment p] ⇌ H+ [cytosol] + L-Isoleucine [cytosol]
   Genes: brnQ

127. Indole transport diffusion irreversible
   Indole [compartment p] → Indole [cytosol]

128. isethionate transport via ABC system periplasm
   ATP [cytosol] + H2O [cytosol] + Isethionic acid [compartment p] → ADP [cytosol] + H+ [cytosol] + Isethionic acid [cytosol] + Phosphate [cytosol]
   Genes: (PP_0237 and PP_0240 and PP_0239) or (PP_0233 and PP_0232 and PP_0231)

129. Lactose transport via proton aniport periplasm
   H+ [compartment p] + Lactose [cytosol] → H+ [cytosol] + Lactose [compartment p]
   Genes: PP_2428

130. L leucine transport via ABC system periplasm
   ATP [cytosol] + H2O [cytosol] + L-Leucine [compartment p] → ADP [cytosol] + H+ [cytosol] + L-Leucine [cytosol] + Phosphate [cytosol]
   Genes: (PP_1137 and PP_1138 and PP_1139 and PP_1140 and PP_1141) or (PP_1297 and PP_1299 and PP_1300 and PP_1298) or (PP_4863 and PP_4864 and PP_4866 and PP_4867 and PP_4865)

131. L lysine transport via ABC system periplasm, EC 3.6.3.21
   ATP [cytosol] + H2O [cytosol] + L-Lysine [compartment p] → ADP [cytosol] + H+ [cytosol] + L-Lysine [cytosol] + Phosphate [cytosol]
   Genes: (PP_4483 and PP_4484 and PP_4485 and PP_4486) or (PP_0280 and PP_0281 and PP_0282 and PP_0283) or (PP_3593 and PP_3594 and PP_3595 and PP_3597)

132. L lactate reversible transport via proton symport periplasm
   H+ [compartment p] + L-Lactate [compartment p] ⇌ H+ [cytosol] + L-Lactate [cytosol]
   Genes: PP_4735

133. D Malate transport via proton symport 2 H periplasm
   2 H+ [compartment p] + D-Malate [compartment p] → 2 H+ [cytosol] + D-Malate [cytosol]

134. Malate transport via proton symport 2 H periplasm
   2 H+ [compartment p] + L-Malate [compartment p] → 2 H+ [cytosol] + L-Malate [cytosol]
   Genes: PP_1188 or PP_2056

135. cytosine transport in via proton symport periplasm
   5-Methylcytosine [compartment p] + H+ [compartment p] → 5-Methylcytosine [cytosol] + H+ [cytosol]
   Genes: codB

136. melibiose transport in via antiport periplasm
   H+ [compartment p] + Melibiose [cytosol] → H+ [cytosol] + Melibiose [compartment p]
   Genes: PP_2428

137. Methanol reversible transport via diffusion periplasm
   Methanol [compartment p] ⇌ Methanol [cytosol]
   Genes: PP_s0001

138. D methionine transport via ABC system periplasm
   ATP [cytosol] + H2O [cytosol] + D-Methionine [compartment p] → ADP [cytosol] + H+ [cytosol] + D-Methionine [cytosol] + Phosphate [cytosol]
   Genes: (PP_0113 and PP_0114 and PP_0112) or (PP_0219 and PP_0220 and PP_0221)

139. L methionine transport via ABC system periplasm
   ATP [cytosol] + H2O [cytosol] + L-Methionine [compartment p] → ADP [cytosol] + H+ [cytosol] + L-Methionine [cytosol] + Phosphate [cytosol]
   Genes: (PP_1297 and PP_1299 and PP_1300 and PP_1298) or (PP_0113 and PP_0114 and PP_0112) or (PP_0219 and PP_0220 and PP_0221) Closed in the default model.

140. S methylmethionine permease periplasm
   H+ [compartment p] + S-Methyl-L-methionine [compartment p] → H+ [cytosol] + S-Methyl-L-methionine [cytosol]
   Genes: PP_0660

141. methanesulfonate transport via ABC system periplasm
   ATP [cytosol] + H2O [cytosol] + Methanesulfonate [compartment p] → ADP [cytosol] + H+ [cytosol] + Methanesulfonate [cytosol] + Phosphate [cytosol]
   Genes: (PP_0233 and PP_0232 and PP_0231) or (PP_0237 and PP_0240 and PP_0239)

142. passive diffusion
   M-Xylene [compartment p] ⇌ M-Xylene [cytosol]

143. ammonia transport out via proton antiport
   H+ [compartment p] + Ammonium [cytosol] → H+ [cytosol] + Ammonium [compartment p]
   Genes: PP_5066

144. nitrate transport in via proton symport periplasm
   H+ [compartment p] + Nitrate [compartment p] → H+ [cytosol] + Nitrate [cytosol]
   Genes: PP_2092

145. NO3 transport via ABC system periplasm, EC 3.6.3.26
   ATP [cytosol] + H2O [cytosol] + Nitrate [compartment p] → ADP [cytosol] + H+ [cytosol] + Nitrate [cytosol] + Phosphate [cytosol]
   Genes: PP_3636 and PP_3637 and PP_3635

146. oxaloacetate transport periplasm
   2 H+ [compartment p] + Oxaloacetate [compartment p] → 2 H+ [cytosol] + Oxaloacetate [cytosol]
   Genes: PP_1188

147. Orotate transport via proton symport 2 H periplasm
   2 H+ [compartment p] + Orotate [compartment p] → 2 H+ [cytosol] + Orotate [cytosol]
   Genes: PP_2056